Mitsuokella_SEED_model (itsamit/BovineGut): Folate biosynthesis
Organism: an organism or community that the file does not name
11 reactions and 9 genes.
The model file names no subsystems; reactions are grouped by the subsystem or pathway that their identifiers have in BiGG, VMH, KEGG or MetaCyc, so a group may be only a fragment of its pathway.

- Dihydroneopterin <-> Glycolaldehyde + 6-hydroxymethyl dihydropterin in the cytosol_0. 2 amino 4 hydroxy 6 D erythro 1 2 3 trihydroxypropyl 7 8 dihydropteridine glycolaldehyde lyase (EC 4.1.2.25), encoded by fig|6666666.1104745.peg.1171 or fig|6666666.1104745.peg.1994.
- ATP + 6-hydroxymethyl dihydropterin <-> AMP + H+ + 2-Amino-4-hydroxy-6-hydroxymethyl-7-8-dihydropteridinediphosphate in the cytosol_0. ATP 2 amino 4 hydroxy 6 hydroxymethyl 7 8 dihydropteridine 6 pyrophosphotransferase (EC 2.7.6.3), encoded by fig|6666666.1104745.peg.1995.
- ABEE + 2-Amino-4-hydroxy-6-hydroxymethyl-7-8-dihydropteridinediphosphate -> PPi + H+ + Dihydropteroate in the cytosol_0. 2 amino 4 hydroxy 6 hydroxymethyl 7 8 dihydropteridine diphosphate 4 aminobenzoate 2 amino 4 hydroxydihydropteridine 6 methenyltransferase (EC 2.5.1.15), encoded by fig|6666666.1104745.peg.1993 or fig|6666666.1104745.peg.2921.
- ABEE + 6-hydroxymethyl dihydropterin <-> H2O + Dihydropteroate in the cytosol_0. 2 amino 4 hydroxy 6 hydroxymethyl 7 8 dihydropteridine 4 aminobenzoate 2 amino 4 hydroxydihydropteridine 6 methenyltransferase (EC 2.5.1.15), encoded by fig|6666666.1104745.peg.1993 or fig|6666666.1104745.peg.2921.
- ATP + L-Glutamate + Dihydropteroate -> ADP + Phosphate + H+ + Dihydrofolate in the cytosol_0. 7,8-dihydropteroate:L-glutamate ligase (ADP-forming) (EC 6.3.2.12, 6.3.2.17), encoded by (fig|6666666.1104745.peg.903) and (fig|6666666.1104745.peg.903).
- L-Glutamine + Chorismate <-> L-Glutamate + ADC in the cytosol_0. chorismate:L-glutamine aminotransferase (EC 2.6.1.85), encoded by fig|6666666.1104745.peg.2462.
- ATP + L-Glutamate + Tetrahydrofolate -> ADP + Phosphate + H+ + THF-L-glutamate in the cytosol_0. Tetrahydrofolate:L-glutamate gamma-ligase (ADP-forming) (EC 6.3.2.17), encoded by (fig|6666666.1104745.peg.903) and (fig|6666666.1104745.peg.903).
- H2O + GTP -> Formamidopyrimidine nucleoside triphosphate in the cytosol_0. GTP 8 9 hydrolase (EC 3.5.4.16), encoded by fig|6666666.1104745.peg.1992 or fig|6666666.1104745.peg.2428.
- H2O + Formamidopyrimidine nucleoside triphosphate <-> Formate + H+ + 2,5-Diaminopyrimidine nucleoside triphosphate in the cytosol_0. formamidopyrimidine nucleoside triphosphate amidohydrolase (EC 3.5.4.16), encoded by fig|6666666.1104745.peg.1992 or fig|6666666.1104745.peg.2428.
- 2,5-Diaminopyrimidine nucleoside triphosphate <-> 2,5-Diamino-6-(5'-triphosphoryl-3',4'-trihydroxy-2'-oxopentyl)- amino-4-oxopyrimidine in the cytosol_0. 2 5 Diaminopyrimidine nucleoside triphosphate mutase (EC 3.5.4.16), encoded by fig|6666666.1104745.peg.1992 or fig|6666666.1104745.peg.2428.
- 2,5-Diamino-6-(5'-triphosphoryl-3',4'-trihydroxy-2'-oxopentyl)- amino-4-oxopyrimidine -> H2O + 7,8-Dihydroneopterin 3'-triphosphate in the cytosol_0. 2 Amino 4 hydroxy 6 erythro 1 2 3 trihydroxypropyl dihydropteridine triphosphate hydrolase (EC 3.5.4.16), encoded by fig|6666666.1104745.peg.1992 or fig|6666666.1104745.peg.2428.

Genes: fig|6666666.1104745.peg.1993, fig|6666666.1104745.peg.2921, fig|6666666.1104745.peg.1171, fig|6666666.1104745.peg.1994, fig|6666666.1104745.peg.1992, fig|6666666.1104745.peg.2428, fig|6666666.1104745.peg.1995, fig|6666666.1104745.peg.2462, fig|6666666.1104745.peg.903